One subsystem of Legionella pneumophila subsp. pneumophila str. Philadelphia 1 SEED model (ModelSEED/ProjectNotebooks), a genome-scale metabolic model of Legionella pneumophila subsp. pneumophila str. Philadelphia 1: 3 reactions and 4 genes.

1. (S)-3-Hydroxybutanoyl-CoA:NAD+ oxidoreductase, EC 1.1.1.35
   NAD + (S)-3-Hydroxybutyryl-CoA ⇌ NADH + H+ + Acetoacetyl-CoA  (cytosol)
   Genes: peg.417

2. (R)-3-Hydroxybutanoyl-CoA:NADP+ oxidoreductase, EC 1.1.1.36
   NADP + (R)-3-Hydroxybutanoyl-CoA ⇌ NADPH + H+ + Acetoacetyl-CoA  (cytosol)
   Genes: peg.1420 or (peg.2201 and peg.2202)

3. (S)-3-Hydroxybutanoyl-CoA 3-epimerase, EC 5.1.2.3
   (S)-3-Hydroxybutyryl-CoA ⇌ (R)-3-Hydroxybutanoyl-CoA  (cytosol)
   Genes: peg.417

Genes: peg.417, peg.1420, peg.2201, peg.2202

Subsystem: Acetyl-CoA fermentation to Butyrate